Lactobacillus reuteri strain 111f (Tjmoutinho/Lactobacillus): Cysteine and methionine metabolism
Organism: Limosilactobacillus reuteri
11 reactions and 14 genes.
The model file names no subsystems; reactions are grouped by the subsystem or pathway that their identifiers have in BiGG, VMH, KEGG or MetaCyc, so a group may be only a fragment of its pathway.

1. Methylthioadenosine methylthioribohydrolase (rxn01021_c), EC 3.2.2.16, 3.2.2.9
   H2O + 5-Methylthioadenosine ⇌ Adenine + 5-Methylthio-D-ribose  (cytosol)
   Genes: 1598_._334_._peg_._271 and 1598_._334_._peg_._271

2. S-Adenosyl-L-homocysteine homocysteinylribohydrolase (rxn00143_c), EC 3.2.2.9
   H2O + S-Adenosyl-homocysteine ⇌ Adenine + S-Ribosylhomocysteine  (cytosol)
   Genes: 1598_._334_._peg_._271 and 1598_._334_._peg_._271

3. 3-Mercaptolactate:NAD+ oxidoreductase (rxn02228_c), EC 1.1.1.27
   NAD + 3-Mercaptolactate ⇌ NADH + H+ + Mercaptopyruvate  (cytosol)
   Genes: 1598_._334_._peg_._1589 or 1598_._334_._peg_._422 or 1598_._334_._peg_._667 or 1598_._334_._peg_._708 or 1598_._334_._peg_._777 or 1598_._334_._peg_._87

4. 2-keto-4-methylthiobutyrate transamination (rxn05108_c), EC 2.6.1.5, 2.6.1.57
   L-Glutamate + 4-methylthio 2-oxobutyrate ⇌ 2-Oxoglutarate + L-Methionine  (cytosol)
   Genes: 1598_._334_._peg_._456

5. ATP:L-methionine S-adenosyltransferase (rxn00126_c), EC 2.5.1.6
   H2O + ATP + L-Methionine → Phosphate + PPi + S-Adenosyl-L-methionine + H+  (cytosol)
   Genes: 1598_._334_._peg_._392

6. S-Adenosyl-L-methionine:L-homocysteine S-methyltransferase (rxn00452_c), EC 2.1.1.10
   S-Adenosyl-L-methionine + Homocysteine → S-Adenosyl-homocysteine + L-Methionine + H+  (cytosol)
   Genes: 1598_._334_._peg_._1085

7. S-Adenosyl-L-homocysteine hydrolase (rxn00141_c), EC 3.3.1.1
   H2O + S-Adenosyl-homocysteine ⇌ Homocysteine + Adenosine  (cytosol)
   Genes: 1598_._334_._peg_._114

8. 5-Methyltetrahydrofolate:L-homocysteine S-methyltransferase (rxn00693_c), EC 2.1.1.13
   L-Methionine + Tetrahydrofolate → Homocysteine + 5-Methyltetrahydrofolate  (cytosol)

9. Succinyl-CoA:L-homoserine O-succinyltransferase (rxn01304_c), EC 2.3.1.46
   Succinyl-CoA + L-Homoserine → CoA + O-Succinyl-L-homoserine  (cytosol)
   Genes: 1598_._334_._peg_._2068

10. O3-acetyl-L-serine:hydrogen-sulfide 2-amino-2-carboxyethyltransferase (rxn00649_c), EC 2.5.1.47, 2.5.1.65
   H2S + O-Acetyl-L-serine → Acetate + L-Cysteine  (cytosol)
   Genes: 1598_._334_._peg_._2069

11. L-Cysteine hydrogen-sulfide-lyase (deaminating; pyruvate-forming) (rxn00566_c), EC 4.1.99.1, 4.4.1.1, 4.4.1.28
   H2O + L-Cysteine → NH3 + Pyruvate + H+ + H2S  (cytosol)
   Genes: 1598_._334_._peg_._144

Genes: 1598_._334_._peg_._271, 1598_._334_._peg_._1085, 1598_._334_._peg_._2069, 1598_._334_._peg_._144, 1598_._334_._peg_._392, 1598_._334_._peg_._1589, 1598_._334_._peg_._422, 1598_._334_._peg_._667, 1598_._334_._peg_._708, 1598_._334_._peg_._777, 1598_._334_._peg_._87, 1598_._334_._peg_._456, 1598_._334_._peg_._114, 1598_._334_._peg_._2068